Pathway: Microbial metabolism in diverse environments - Thermus brevis PS18
KEGG pathway tbf01120
Organism: Thermus brevis PS18
The steps and any description are KEGG's general ones. This genome's genes are matched to them by orthology.
Only part of this genome's gene assignments is listed here.
Class: Pathway map

## Reactions
- Acetyl-CoA <=> Malonyl-CoA. ATP + Acetyl-CoA + HCO3- <=> ADP + Orthophosphate + Malonyl-CoA (R00742, EC 6.4.1.2). Catalysed by acetyl-CoA carboxylase, biotin carboxylase subunit: accC (KQ693_07880); acetyl-CoA carboxylase carboxyl transferase subunit beta: accD (KQ693_04090).
- Fumarate <=> (S)-Malate. (S)-Malate <=> Fumarate + H2O (R01082, EC 4.2.1.2). Catalysed by fumarate hydratase, class II: fumC (KQ693_07060).
- Pyruvate <=> Phosphoenolpyruvate. ATP + Pyruvate + Orthophosphate <=> AMP + Phosphoenolpyruvate + Diphosphate (R00206, EC 2.7.9.1). Catalysed by pyruvate, orthophosphate dikinase: ppdK (KQ693_08220).
- Succinate <=> Succinyl-CoA. ATP + Succinate + CoA <=> ADP + Orthophosphate + Succinyl-CoA (R00405, EC 6.2.1.5). Catalysed by succinyl-CoA synthetase alpha subunit: sucD (KQ693_06960); succinyl-CoA synthetase beta subunit: sucC (KQ693_06965).
- 2-Oxoglutarate + Acetyl-CoA <=> (R)-2-Hydroxybutane-1,2,4-tricarboxylate. Acetyl-CoA + H2O + 2-Oxoglutarate <=> (R)-2-Hydroxybutane-1,2,4-tricarboxylate + CoA (R00271, EC 2.3.3.14). Catalysed by homocitrate synthase: lysS (KQ693_03535).
- 3-Phospho-D-glyceroyl phosphate <=> D-Glyceraldehyde 3-phosphate. D-Glyceraldehyde 3-phosphate + Orthophosphate + NAD+ <=> 3-Phospho-D-glyceroyl phosphate + NADH + H+ (R01061, EC 1.2.1.12). Catalysed by glyceraldehyde 3-phosphate dehydrogenase (phosphorylating): gap (KQ693_09840).
- D-Glyceraldehyde 3-phosphate <=> Glycerone phosphate (R01015, EC 5.3.1.1). Catalysed by triosephosphate isomerase (TIM): tpiA (KQ693_09830).
- D-Fructose 1,6-bisphosphate <=> D-Fructose 6-phosphate. D-Fructose 1,6-bisphosphate + H2O <=> D-Fructose 6-phosphate + Orthophosphate (R00762, EC 3.1.3.11). Catalysed by fructose-1,6-bisphosphatase II: glpX (KQ693_11940).
- D-Ribose 5-phosphate <=> D-Ribulose 5-phosphate (R01056, EC 5.3.1.6). Catalysed by ribose 5-phosphate isomerase A: rpiA (KQ693_11515).
- Phenylacetyl-CoA <=> 2-(1,2-Epoxy-1,2-dihydrophenyl)acetyl-CoA. Phenylacetyl-CoA + Oxygen + NADPH + H+ <=> 2-(1,2-Epoxy-1,2-dihydrophenyl)acetyl-CoA + H2O + NADP+ (R09838, EC 1.14.13.149). Catalysed by ring-1,2-phenylacetyl-CoA epoxidase subunit PaaD: paaJ (KQ693_09355).
- D-Fructose 6-phosphate <=> D-Fructose 1,6-bisphosphate. ATP + D-Fructose 6-phosphate <=> ADP + D-Fructose 1,6-bisphosphate (R00756, EC 2.7.1.11). Catalysed by 6-phosphofructokinase 1: pfkA (KQ693_02505).
- Sulfate <=> Adenylyl sulfate. ATP + Sulfate <=> Diphosphate + Adenylyl sulfate (R00529, EC 2.7.7.4). Catalysed by sulfate adenylyltransferase: sat (KQ693_08730).
- Thiosulfate <=> Sulfate. Thiosulfate + 5 H2O + 8 Ferricytochrome c <=> 2 Sulfate + 8 Ferrocytochrome c + 10 H+ (R10151). Catalysed by L-cysteine S-thiosulfotransferase: soxX (KQ693_00430), soxX (KQ693_00440); sulfane dehydrogenase subunit SoxC: soxC (KQ693_00405); sulfur-oxidizing protein SoxY: soxY (KQ693_00455); sulfur-oxidizing protein SoxZ: soxZ (KQ693_00450).
- Pyruvate <=> Phosphoenolpyruvate. ATP + Pyruvate <=> ADP + Phosphoenolpyruvate (R00200, EC 2.7.1.40). Catalysed by pyruvate kinase: pyk (KQ693_02580).
- Pyruvate <=> Acetyl-CoA. Pyruvate + CoA + NAD+ <=> Acetyl-CoA + CO2 + NADH + H+ (R00209, EC 1.2.1.104). Catalysed by pyruvate dehydrogenase E1 component: aceE (KQ693_03185); dihydrolipoyl dehydrogenase: lpdA (KQ693_03770), lpdA (KQ693_03935).
- 2-Oxoglutarate <=> Succinyl-CoA. 2-Oxoglutarate + CoA + NAD+ <=> Succinyl-CoA + CO2 + NADH + H+ (R08549, EC 1.2.1.105). Catalysed by dihydrolipoyl dehydrogenase: lpdA; 2-oxoglutarate dehydrogenase E2 component (dihydrolipoamide succinyltransferase): odhB (KQ693_03930).
- L-Glutamate <=> L-Glutamyl-tRNA(Glu). tRNA(Glu) + L-Glutamate + ATP <=> L-Glutamyl-tRNA(Glu) + Diphosphate + AMP (R05578, EC 6.1.1.17). Catalysed by glutamyl-tRNA synthetase: gltX (KQ693_05435).
- L-Glutamyl-tRNA(Glu) <=> (S)-4-Amino-5-oxopentanoate. L-Glutamyl-tRNA(Glu) + NADPH + H+ <=> (S)-4-Amino-5-oxopentanoate + tRNA(Glu) + NADP+ (R04109, EC 1.2.1.70). Catalysed by glutamyl-tRNA reductase: hemA (KQ693_00755).
- 5-Aminolevulinate <=> Porphobilinogen. 2 5-Aminolevulinate <=> Porphobilinogen + 2 H2O (R00036, EC 4.2.1.24). Catalysed by porphobilinogen synthase: hemB (KQ693_00555).
- Porphobilinogen <=> Hydroxymethylbilane. 4 Porphobilinogen + H2O <=> Hydroxymethylbilane + 4 Ammonia (R00084, EC 2.5.1.61). Catalysed by hydroxymethylbilane synthase: hemC (KQ693_03195).
- Isocitrate <=> Glyoxylate. Isocitrate <=> Succinate + Glyoxylate (R00479, EC 4.1.3.1). Catalysed by isocitrate/methylisocitrate lyase: aceA (KQ693_04445).
- 2-Phospho-D-glycerate <=> 3-Phospho-D-glycerate (R01518, EC 5.4.2.12). Catalysed by 2,3-bisphosphoglycerate-independent phosphoglycerate mutase: KQ693_12660.
- Urea <=> HCO3- + Ammonia. Urea + 2 H2O <=> HCO3- + 2 Ammonia (R13420, EC 3.5.1.5). Catalysed by urease subunit alpha: ureC (KQ693_09205).
- L-Homoserine <=> O-Phospho-L-homoserine. ATP + L-Homoserine <=> ADP + O-Phospho-L-homoserine (R01771, EC 2.7.1.39). Catalysed by homoserine kinase: thrB (KQ693_00305).

## Modules complete in this genome
- Pentose phosphate pathway, non-oxidative phase, fructose-6P => ribose-5P (M00007)
- Sulfur oxidation, SOX system, thiosulfate => sulfate (M00595)
